Phenylalanine, tyrosine and tryptophan biosynthesis - Rhodococcus sp. SGAir0479
KEGG pathway rhsq00400
Organism: Rhodococcus sp. SGAir0479 (Prokaryotes > Bacteria > Actinomycetota > Rhodococcus)
Genes are placed on KEGG's reference pathway by orthology. The organism may not use every step.
Only part of this genome's gene assignments is listed here.
Class: Metabolism > Amino acid metabolism

Shikimate pathway, phosphoenolpyruvate + erythrose-4P => chorismate (module M00022, complete in this genome):
1. Phosphoenolpyruvate + D-Erythrose 4-phosphate => 2-Dehydro-3-deoxy-D-arabino-heptonate 7-phosphate. Phosphoenolpyruvate + D-Erythrose 4-phosphate + H2O <=> 2-Dehydro-3-deoxy-D-arabino-heptonate 7-phosphate + Orthophosphate (R01826, EC 2.5.1.54). Catalysed by 3-deoxy-7-phosphoheptulonate synthase: E7742_09900.
2. 2-Dehydro-3-deoxy-D-arabino-heptonate 7-phosphate => 3-Dehydroquinate. Reaction R03083.
3. 3-Dehydroquinate <=> 3-Dehydroshikimate. 3-Dehydroquinate <=> 3-Dehydroshikimate + H2O (R03084, EC 4.2.1.10). Catalysed by 3-dehydroquinate dehydratase II: aroQ (E7742_06495).
4. 3-Dehydroshikimate <=> Shikimate. Reaction R02413.
5. Shikimate => Shikimate 3-phosphate. Reaction R02412.
6. Shikimate 3-phosphate <=> 5-O-(1-Carboxyvinyl)-3-phosphoshikimate. Phosphoenolpyruvate + Shikimate 3-phosphate <=> Orthophosphate + 5-O-(1-Carboxyvinyl)-3-phosphoshikimate (R03460, EC 2.5.1.19). Catalysed by 3-phosphoshikimate 1-carboxyvinyltransferase: aroA (E7742_12650).
7. 5-O-(1-Carboxyvinyl)-3-phosphoshikimate => Chorismate. 5-O-(1-Carboxyvinyl)-3-phosphoshikimate <=> Chorismate + Orthophosphate (R01714, EC 4.2.3.5). Catalysed by chorismate synthase: aroC (E7742_06480).

Further reactions:
Prephenate => Phenylpyruvate. Prephenate <=> Phenylpyruvate + H2O + CO2 (R01373, EC 4.2.1.51). Catalysed by prephenate dehydratase: pheA (E7742_19385).
L-Arogenate => L-Phenylalanine. L-Arogenate <=> L-Phenylalanine + H2O + CO2 (R00691, EC 4.2.1.51). Catalysed by prephenate dehydratase: pheA.

Modules complete in this genome:
Shikimate pathway, phosphoenolpyruvate + erythrose-4P => chorismate (M00022)
